Aminobenzoate degradation in an organism or community that the file does not name
Subsystem of S67_minglc_871_04-11-2021 (andreas-wagner-uzh/community-assembly-2022), a genome-scale metabolic model of an organism or community that the file does not name. It holds 7 reactions.
The model file names no subsystems; reactions are grouped by the subsystem or pathway that their identifiers have in BiGG, VMH, KEGG or MetaCyc, so a group may be only a fragment of its pathway.

- NADH + H+ + Vanillate → H2O + NAD + Vanillin in the cytosol. vanillin:NAD oxidoreductase, no gene assigned.
- O2 + o-Aminophenol → 2-Aminomuconate semialdehyde in the cytosol. rxn03705, no gene assigned.
- CO2 + Phenol → 4hbz in the cytosol. 4-Hydroxybenzoate carboxy-lyase, no gene assigned.
- ATP + CoA + anth → PPi + AMP + Anthranilyl-CoA in the cytosol. Anthranilate:CoA ligase (AMP-forming), no gene assigned.
- O2 + (S)-4-Hydroxymandelate ⇌ CO2 + H2O2 + p-Hydroxybenzaldehyde in the cytosol. (S)-2-Hydroxy-2-(4-hydroxyphenyl)acetate:oxygen 1-oxidoreductase, no gene assigned.
- NADH + O2 + H+ + anth → NAD + CO2 + NH3 + Catechol in the cytosol. Anthranilate,NADH:oxygen oxidoreductase (1,2-hydroxylating,, no gene assigned.
- H2O + CO2 + Phenylphosphate → Phosphate + 4hbz in the cytosol. rxn03882, no gene assigned.